One subsystem of lane122s000530_shovill (franciscozorrilla/soil_auxo), a genome-scale metabolic model of an organism or community that the file does not name: 12 reactions and 2 genes.
The model file names no subsystems; reactions are grouped by the subsystem or pathway that their identifiers have in BiGG, VMH, KEGG or MetaCyc, so a group may be only a fragment of its pathway.

1. Aminopeptidase
   Gly asn L + H2O <=> L-Asparagine + Glycine  (cytosol)

2. Aminopeptidase
   Gly asp L + H2O <=> L-Aspartate + Glycine  (cytosol)

3. Aminopeptidase
   Ala L asp L + H2O <=> L-Alanine + L-Aspartate  (cytosol)

4. L-alanine dehydrogenase, EC 1.4.1.1
   L-Alanine + H2O + NAD+ => H+ + NADH + Ammonium + Pyruvate  (cytosol)
   Genes: contig00004_150

5. Aminopeptidase
   H2O + H+ + Met L ala L C8H16N2O3S <=> L-Alanine + L-Methionine  (cytosol)

6. Aminopeptidase
   Ala L glu L + H2O <=> L-Alanine + L-Glutamate  (cytosol)

7. Aminopeptidase
   Gly glu L + H2O <=> L-Glutamate + Glycine  (cytosol)

8. Aminopeptidase
   Gly pro L C7H12N2O3 + H2O => Glycine + H+ + L-Proline  (cytosol)

9. 3',5'-bisphosphate nucleotidase
   H2O + Adenosine 3',5'-bisphosphate => AMP + Phosphate  (cytosol)

10. Pyridoxal-5-phosphate synthase
   Glyceraldehyde 3-phosphate + L-Glutamine + Alpha-D-Ribose 5-phosphate => L-Glutamate + 3 H2O + H+ + Phosphate + Pyridoxal 5'-phosphate  (cytosol)
   Genes: contig00019_4

11. Phosphoribosyl-ATP pyrophosphatase
   H2O + 1-(5-Phosphoribosyl)-ATP => Diphosphate + 1-(5-Phosphoribosyl)-AMP + H+  (cytosol)

12. 3-phosphoshikimate 1-carboxyvinyltransferase
   Phosphoenolpyruvate + Shikimate 5-phosphate <=> 5-O-(1-Carboxyvinyl)-3-phosphoshikimate + Phosphate  (cytosol)

Genes: contig00004_150, contig00019_4

Subsystem: Amino Acid Metabolism